Model Exported from COBRA Toolbox (emilpaulitz/PCM): MetaCyc:Calvin-Benson-Bassham cycle
Organism: Arabidopsis thaliana
11 reactions and 48 genes.

reaction | equation | compartment | EC | gene rule | PMID
R00762: D-Fructose-1,6-bisphosphate 1-phosphohydrolase | H2O, water + Fructose 1,6-bisphosphate → Orthophosphate + 2 H+, proton + D-Fructose 6-phosphate | chloroplast | 3.1.3.11 | LOC100216767 or lcl_NC_050096.1_prot_NP_001150706.2_1549 | -
R01063: D-glyceraldehyde-3-phosphate:NADP+ oxidoreductase (phosphorylating) | NADPH + H+, proton + 3-Phospho-D-glyceroyl phosphate → NADP+ + Orthophosphate + Glyceraldehyde 3-phosphate | chloroplast | 1.2.1.13, 1.2.1.59 | ((lcl_NC_050097.1_prot_NP_001105414.1_2082 or lcl_NC_050105.1_prot_XP_020401536.1_2515) and lcl_NC_050096.1_prot_NP_001292788.1_305) or (lcl_NC_050096.1_prot_NP_001292788.1_305 and (lcl_NC_050097.1_prot_NP_001105414.1_2082 or lcl_NC_050105.1_prot_XP_008663258.2_2502 or lcl_NC_050105.1_prot_XP_020401536.1_2515)) | -
R01015: D-glyceraldehyde-3-phosphate aldose-ketose-isomerase | Glyceraldehyde 3-phosphate ⇌ Dihydroxyacetone phosphate | chloroplast | 5.3.1.1 | LOC100191222 or LOC100193000 | -
R01068: D-fructose-1,6-bisphosphate D-glyceraldehyde-3-phosphate-lyase (glycerone-phosphate-forming) | Fructose 1,6-bisphosphate ⇌ 4 H+, proton + Dihydroxyacetone phosphate + Glyceraldehyde 3-phosphate | chloroplast | 4.1.2.13 | LOC100272845 or lcl_NC_050098.1_prot_NP_001152410.1_959 or lcl_NC_050099.1_prot_NP_001140770.1_4779 or lcl_NC_050099.1_prot_XP_020407810.1_3136 or lcl_NC_050103.1_prot_XP_008655575.1_391 or lcl_NC_050105.1_prot_NP_001141112.1_415 | -
R01067: D-Fructose 6-phosphate:D-glyceraldehyde-3-phosphate glycolaldehyde transferase | D-Fructose 6-phosphate + Glyceraldehyde 3-phosphate ⇌ 2 H+, proton + Xylulose 5-phosphate + Erythrose 4-phosphate | chloroplast | 2.2.1.1 | lcl_NC_050104.1_prot_NP_001145984.1_799 or lcl_NC_050104.1_prot_XP_008658482.2_800 | -
R01529: D-Ribulose-5-phosphate 3-epimerase | Ribulose 5-phosphate ⇌ Xylulose 5-phosphate | chloroplast | 5.1.3.1 | LOC100274365 or LOC100282201 or lcl_NC_050096.1_prot_NP_001142197.1_705 or lcl_NC_050096.1_prot_XP_020403941.2_706 | -
R01829: sedoheptulose 1,7-bisphosphate D-glyceraldehyde-3-phosphate-lyase | Sedoheptulose 1,7-bisphosphate ⇌ Dihydroxyacetone phosphate + Erythrose 4-phosphate | chloroplast | 4.1.2.13 | LOC100272845 or lcl_NC_050098.1_prot_NP_001152410.1_959 or lcl_NC_050099.1_prot_NP_001140770.1_4779 or lcl_NC_050099.1_prot_XP_020407810.1_3136 or lcl_NC_050103.1_prot_XP_008655575.1_391 or lcl_NC_050105.1_prot_NP_001141112.1_415 | -
R01845: Sedoheptulose 1,7-bisphosphate 1-phosphohydrolase | H2O, water + Sedoheptulose 1,7-bisphosphate → Orthophosphate + Sedoheptulose 7-phosphate | chloroplast | 3.1.3.11, 3.1.3.37 | lcl_NC_050098.1_prot_NP_001148402.1_3693 | -
Ru5PK_h: Ru5P kinase | Adenosine 5-triphosphate + Ribulose 5-phosphate → Adenosine 5-diphosphate + H+, proton + Ribulose 1,5-bisphosphate | chloroplast | 2.7.1.19 | LOC100279820 or LOC100282845 or lcl_NC_050097.1_prot_NP_001148258.1_925 or lcl_NC_050099.1_prot_NP_001146247.1_3013 or lcl_NC_050100.1_prot_NP_001149223.1_5374 | -
R01512: ATP:3-phospho-D-glycerate 1-phosphotransferase | Adenosine 5-triphosphate + 3-Phosphoglycerate ⇌ Adenosine 5-diphosphate + 3-Phospho-D-glyceroyl phosphate | chloroplast | 2.7.2.3 | LOC103635817 or lcl_NC_050100.1_prot_NP_001142404.1_3081 or lcl_NC_050100.1_prot_XP_008681565.1_3082 or lcl_NC_050100.1_prot_XP_008681566.1_3083 or lcl_NC_050101.1_prot_NP_001147628.2_4030 or lcl_NC_050103.1_prot_XP_008656415.2_2485 | -
RBC_h: RuBisCO | H2O, water + CO2, carbon dioxide + Ribulose 1,5-bisphosphate → 2 H+, proton + 2 3-Phosphoglycerate + rubisco carboxylation/oxygenation constraint | chloroplast | 4.1.1.39 | ((lcl_NC_001666.2_prot_NP_043033.1_31 or lcl_NC_050096.1_prot_XP_035820118.1_5079 or lcl_NC_050097.1_prot_XP_035821353.1_5056 or lcl_NW_023366795.1_prot_XP_035819555.1_10 or lcl_NW_023366875.1_prot_XP_035819608.1_3 or lcl_NW_023366902.1_prot_XP_035819618.1_1 or lcl_NW_023366939.1_prot_XP_035819636.1_2 or lcl_NW_023366959.1_prot_XP_035819659.1_8 or lcl_NW_023366969.1_prot_XP_035819667.1_2 or lcl_NW_023366970.1_prot_XP_035819673.1_2 or lcl_NW_023366970.1_prot_XP_035819683.1_9 or lcl_NW_023367091.1_prot_XP_035819747.1_6) and RBCS1A [At1g67090]) or ((lcl_NC_001666.2_prot_NP_043033.1_31 or lcl_NC_050096.1_prot_XP_035820118.1_5079 or lcl_NC_050097.1_prot_XP_035821353.1_5056 or lcl_NW_023366795.1_prot_XP_035819555.1_10 or lcl_NW_023366875.1_prot_XP_035819608.1_3 or lcl_NW_023366902.1_prot_XP_035819618.1_1 or lcl_NW_023366939.1_prot_XP_035819636.1_2 or lcl_NW_023366959.1_prot_XP_035819659.1_8 or lcl_NW_023366969.1_prot_XP_035819667.1_2 or lcl_NW_023366970.1_prot_XP_035819673.1_2 or lcl_NW_023366970.1_prot_XP_035819683.1_9 or lcl_NW_023367091.1_prot_XP_035819747.1_6) and RBCS3B [At5g38410]) or ((lcl_NC_001666.2_prot_NP_043033.1_31 or lcl_NC_050096.1_prot_XP_035820118.1_5079 or lcl_NC_050097.1_prot_XP_035821353.1_5056 or lcl_NW_023366795.1_prot_XP_035819555.1_10 or lcl_NW_023366875.1_prot_XP_035819608.1_3 or lcl_NW_023366902.1_prot_XP_035819618.1_1 or lcl_NW_023366939.1_prot_XP_035819636.1_2 or lcl_NW_023366959.1_prot_XP_035819659.1_8 or lcl_NW_023366969.1_prot_XP_035819667.1_2 or lcl_NW_023366970.1_prot_XP_035819673.1_2 or lcl_NW_023366970.1_prot_XP_035819683.1_9 or lcl_NW_023367091.1_prot_XP_035819747.1_6) and RBCS2B [At5g38420]) or ((lcl_NC_001666.2_prot_NP_043033.1_31 or lcl_NC_050096.1_prot_XP_035820118.1_5079 or lcl_NC_050097.1_prot_XP_035821353.1_5056 or lcl_NW_023366795.1_prot_XP_035819555.1_10 or lcl_NW_023366875.1_prot_XP_035819608.1_3 or lcl_NW_023366902.1_prot_XP_035819618.1_1 or lcl_NW_023366939.1_prot_XP_035819636.1_2 or lcl_NW_023366959.1_prot_XP_035819659.1_8 or lcl_NW_023366969.1_prot_XP_035819667.1_2 or lcl_NW_023366970.1_prot_XP_035819673.1_2 or lcl_NW_023366970.1_prot_XP_035819683.1_9 or lcl_NW_023367091.1_prot_XP_035819747.1_6) and RBCS1B [At5g38430]) | -